102611.3 (emmamglass/PATHGENN), a genome-scale metabolic model of Helicobacter pylori J166: subsystems with one or two reactions
The model file names no subsystems; reactions are grouped by the subsystem or pathway that their identifiers have in BiGG, VMH, KEGG or MetaCyc, so a group may be only a fragment of its pathway.
The model names genes by KEGG entries, such as hpl:HPB8_384. These are probably homologs, not this organism's own genes.

Cyanoamino acid metabolism
- L-3-Cyanoalanine + L-Glutamate <=> gamma-Glutamyl-beta-cyanoalanine + H2O in the cytosol. (5-Glutamyl)-peptide:amino-acid 5-glutamyltransferase (EC 2.3.2.2), encoded by hpl:HPB8_384.
- Formamide + H2O => NH3 + Formate in the cytosol. Formamidase (EC 3.5.1.49), encoded by hpe:HPELS_06420.

molybdenum cofactor biosynthesis
- Molybdopterin + ATP <=> 5'-O-{[({[(5aR,8R,9aR)-2-amino-4-oxo-6-sulfanyl-7-sulfido-3,5,5a,8,9a,10-hexahydro-4H-pyrano[3,2-g]pteridin-8-yl]methoxy}phosphinato)oxy]phosphinato}adenosine + PPi in the cytosol. ATP:molybdopterin adenylyltransferase (EC 2.7.7.75), encoded by hhq:HPSH169_04100.
- Molybdate + 5'-O-{[({[(5aR,8R,9aR)-2-amino-4-oxo-6-sulfanyl-7-sulfido-3,5,5a,8,9a,10-hexahydro-4H-pyrano[3,2-g]pteridin-8-yl]methoxy}phosphinato)oxy]phosphinato}adenosine + H+ <=> Mo-molybdopterin + AMP + H2O in the cytosol. Adenylyl-Molybdopterin:Molybdate Molybdate Transferase (Amp-Forming) (EC 2.10.1.1), encoded by aai:AARI_04680 or fpl:Ferp_1948 or hpp:HPP12_0169 or iva:Isova_2221.

Chloroalkane and chloroalkene degradation
- Ethyne + H2O + ATP + H+ + Reducedferredoxin <=> Ethylene + ADP + Phosphate + Oxidizedferredoxin in the cytosol. Reduced Ferredoxin:Acetylene Oxidoreductase (Atp-Hydrolysing) (EC 1.18.6.1), encoded by mvu:Metvu_0884.
- cis-3-Chloro-2-propene-1-ol + NAD <=> cis-3-Chloroallyl aldehyde + NADH + H+ in the cytosol. cis-3-Chloro-2-propene-1-ol:NAD+ oxidoreductase (EC 1.1.1.1), encoded by hya:HY04AAS1_1631.

Aminoacyl-tRNA biosynthesis
- L-Glutamine + Glu-tRNA(Gln) + H2O + ATP <=> Gln-tRNA(Gln) + ADP + Phosphate + L-Glutamate + H+ in the cytosol. Glu-Trna(Gln):L-Glutamine Amido-Ligase(Adp-Forming) (EC 6.3.5.7), encoded by hpe:HPELS_02365 or hpyc:HPOKI112_03750 or hpn:HPIN_04975.
- Asn-tRNA(Asn) + ADP + Phosphate + L-Glutamate + 2 H+ <=> Asp-tRNA(Asn) + H2O + ATP + L-Glutamine in the cytosol. Asp-tRNA(Asn):L-glutamine amido-ligase (ADP-forming) (EC 6.3.5.6), encoded by hpe:HPELS_02365 or hpyc:HPOKI112_03750 or hpn:HPIN_04975.

Sulfur metabolism
- H2O + 3-phosphoadenylylsulfate => Phosphate + APS in the cytosol. 3'-Phospho-5'-Adenylyl Sulfate 3'-Phosphohydrolase (EC 3.1.3.7), encoded by mgos:DIU38_022170.
- Methyl sulfide + H2O + mql7 <=> DMSO + Menaquinol in the cytosol. dimethyl sulfide:menaquinone oxidoreductase (EC 1.8.5.3), encoded by baci:B1NLA3E_19170.

superpathway of (Kdo)2-lipid A biosynthesis
- D-Ribulose5-phosphate <=> D-Arabinose5-phosphate in the cytosol. D-Arabinose-5-Phosphate Aldose-Ketose-Isomerase (EC 5.3.1.13), encoded by hpl:HPB8_115.

Metabolism of xenobiotics by cytochrome P450
- Chloral hydrate + NADH + H+ <=> Trichloroethanol + H2O + NAD in the cytosol. Trichloroethanol:NAD+ oxidoreductase (EC 1.1.1.1), encoded by hya:HY04AAS1_1631.

Naphthalene degradation
- (2-Naphthyl)methanol + NAD <=> 2-Naphthaldehyde + NADH + H+ in the cytosol. Alcohol:Nad+ Oxidoreductase (EC 1.1.1.1), encoded by hya:HY04AAS1_1631.
- 1-Naphthalenemethanol + NAD <=> 1-Naphthaldehyde + NADH + H+ in the cytosol. 1-Hydroxymethylnaphthalene:Nad+ Oxidoreductase (EC 1.1.1.1), encoded by hya:HY04AAS1_1631.

Fatty Acid Degradation
- 1-Alcohol + NAD <=> RCHO + NADH + H+ in the cytosol. primary_alcohol:NAD+ oxidoreductase (EC 1.1.1.1, 1.1.1.71), encoded by hya:HY04AAS1_1631.
- 2 Acetyl-CoA <=> Acetoacetyl-CoA + CoA in the cytosol. Acetyl-Coa C-Acyltransferase, Putative / 3-Ketoacyl-Coa Thiolase, Putative (EC 2.3.1.9), encoded by heb:U063_0994.

Tyrosine metabolism
- 3,4-Dihydroxymandelaldehyde + NADH + H+ <=> 3,4-Dihydroxyphenylethyleneglycol + NAD in the cytosol. 3,4-Dihydroxyphenylglycolaldehyde Reductase (EC 1.1.1.1), encoded by hya:HY04AAS1_1631.
- L-Tyrosine => 4-Coumarate + NH3 in the cytosol. L-Tyrosine Ammonia-Lyase (Trans-P-Hydroxycinnamate-Forming) (EC 4.3.1.23, 4.3.1.25), no gene assigned.

Retinol metabolism
- Retinol + NAD <=> Retinal + NADH + H+ in the cytosol. Retinol Dehydrogenase (EC 1.1.1.1, 1.1.1.105), encoded by hya:HY04AAS1_1631.

Starch and sucrose metabolism
- beta-D-Glucose 1-phosphate <=> beta-D-Glucose 6-phosphate in the cytosol. beta-D-Glucose 1-phosphate 1,6-phosphomutase (EC 5.4.2.6), encoded by dds:Ddes_2045.
- UDPglucuronate <=> UDPgalacturonate in the cytosol. UDP glucuronic epimerase (EC 5.1.3.6), encoded by deo:CAY53_10930.

Styrene degradation
- Acrylamide + H2O => Acrylate + NH3 in the cytosol. Acrylamidase (EC 3.5.1.4), encoded by hpl:HPB8_1268.

Tryptophan metabolism
- Indole-3-acetamide + H2O => Indoleacetate + NH3 in the cytosol. Indole Acetamide Hydrolase (EC 3.5.1.4), encoded by hpl:HPB8_1268.
- 2 3-Hydroxyanthranilate + 4 O2 => 2 O2- + Cinnavalininate + 2 H2O2 + 2 H+ in the cytosol. Hydorogen-peroxide:hydrogen-peroxide oxidoreductase (EC 1.11.1.21, 1.11.1.6), encoded by hpi:hp908_0482 or hpl:HPB8_1087.

cyanate degradation
- H+ + H2CO3 <=> H2O + CO2 in the cytosol. Carbonic acid hydro-lyase (EC 4.2.1.1), encoded by hpp:HPP12_1152 or mrm:A7982_13556 or hpl:HPB8_1621.

beta-alanine biosynthesis II
- CoA + ATP + Propionate => Propionyl-CoA + PPi + AMP + H+ in the cytosol. Propionate--Coa Ligase (EC 6.2.1.1, 6.2.1.17), encoded by hpp:HPP12_0399 or lok:Loa_02491.

Carbon fixation in photosynthetic organisms
- D-fructose-6-phosphate + Glyceraldehyde3-phosphate <=> D-Xylulose5-phosphate + D-Erythrose4-phosphate in the cytosol. Transketolase, Putative (EC 2.2.1.1), encoded by hca:HPPC18_01790.
- D-Erythrose4-phosphate + Glycerone-phosphate <=> Sedoheptulose 1,7-bisphosphate in the cytosol. Sedoheptulose 1,7-Bisphosphate D-Glyceraldehyde-3-Phosphate-Lyase (EC 4.1.2.-, 4.1.2.13), encoded by hpp:HPP12_0173.

Kdo transfer to lipid IVA III (Chlamydia)
- CMP-KDO + kdo2-lipid iva <=> Kdo3-lipid IVA + CMP + H+ in the cytosol. Cmp-3-Deoxy-D-Manno-Oct-2-Ulosonate:(Kdo)2-Lipid Iva 3-Deoxy-D-Manno-Oct-2-Ulosonate Transferase [(2->8) Glycosidic Bond-Forming] (EC 2.4.99.14), encoded by aace:A0U92_05830 or hor:Hore_18890 or hph:HPLT_04875.

Fatty acid elongation
- Butyryl-CoA + Acetyl-CoA <=> 3-Oxohexanoyl-CoA + CoA in the cytosol. Acetyl-Coa C-Acyltransferase, Putative / 3-Ketoacyl-Coa Thiolase, Putative (EC 2.3.1.16, 2.3.1.9), encoded by heb:U063_0994.

Biosynthesis of unsaturated fatty acids
- 3-Oxostearoyl-CoA + NADPH + H+ <=> 3-Hydroxystearoyl-CoA + NADP in the cytosol. rxn07573 (EC 1.1.1.-), encoded by hpy:HP0561 or pmx:PERMA_1399.

superpathway of seleno-compound metabolism
- Selenide + O-Acetyl-L-serine <=> Selenocysteine + Acetate in the cytosol. O3-Acetyl-L-serine acetate-lyase (adding hydrogen sulfide) (EC 2.5.1.47), encoded by hpyb:HPOKI102_00835.

beta-Alanine metabolism
- L-Aspartate + H+ => beta-Alanine + CO2 in the cytosol. L-Aspartate 1-Carboxy-Lyase (Beta-Alanine-Forming) (EC 4.1.1.11, 4.1.1.15), encoded by hey:MWE_1561 or hpl:HPB8_1590.
- Pantoate + ATP + beta-Alanine => PAN + PPi + AMP + 2 H+ in the cytosol. Pantoate:Beta-Alanine Ligase (Amp-Forming) (EC 6.3.2.1), encoded by hpp:HPP12_0006.

Galactose metabolism
- UDP-glucose <=> UDP-galactose in the cytosol. 4-epimerase (EC 5.1.3.2), encoded by hca:HPPC18_05415.

S-methyl-5'-thioadenosine degradation III
- 5-Methylthioadenosine + H2O + H+ <=> 5'-Deoxy-5'-methylthioinosine + NH3 in the cytosol. S-Methyl-5'-Thioadenosine Amidohydrolase (EC 3.5.4.31), encoded by mig:Metig_0166.

D-Alanine metabolism
- L-Alanine <=> D-Alanine in the cytosol. ALAR (EC 5.1.1.1), encoded by hpl:HPB8_607.
- 2 D-Alanine + ATP => ADP + Phosphate + H+ + Ala-Ala in the cytosol. ALAALAr (EC 6.3.2.4), encoded by hpl:HPB8_945.

Biosynthesis of ansamycins
- Aminofructose 6-phosphate + ribose-5-phosphate <=> Iminoerythrose 4-phosphate + Sedoheptulose7-phosphate in the cytosol. 1-deoxy-1-imino-D-erythrose 4-phosphate synthase (EC 2.2.1.1), encoded by hca:HPPC18_01790.

base-degraded thiamine salvage
- NH3 + Toxopyrimidine => (4-amino-2-methylpyrimidin-5-yl)methanaminium + H2O + H+ in the cytosol. 4-amino-5-aminomethyl-2-methylpyrimidine aminohydrolase (EC 3.5.99.2), encoded by hpyb:HPOKI102_06815.

benzoyl-CoA degradation I (aerobic)
- Benzoyl-CoA + NADPH + O2 + H+ => 2,3-Dihydro-2,3-dihydroxybenzoyl-CoA + H2O + NADP in the cytosol. Benzoyl-Coa,Nadph:Oxygen Oxidoreductase (2,3-Hydroxylating) (EC 1.14.12.21, 1.14.13.208), encoded by ppk:U875_06790.

enterobacterial common antigen biosynthesis
- UDP-N-acetylglucosamine + Undecaprenylphosphate <=> Undecaprenyl diphospho N-acetyl-glucosamine + UMP in the cytosol. Udp-N-Acetyl-D-Glucosamine:Undecaprenyl-Phosphate N-Acetyl-D-Glucosamine Phosphotransferase (EC 2.7.8.33), encoded by hpyg:HPOKI673_00050.

Synthesis and degradation of ketone bodies
- Acetoacetate + Succinyl-CoA <=> Succinate + Acetoacetyl-CoA in the cytosol. Succinyl-Coa:Acetoacetate Coa-Transferase (EC 2.8.3.5), encoded by hpl:HPB8_891 or bfv:C628_06315 or hpa:HPAG1_0677.

Glycosphingolipid biosynthesis - ganglio series
- GM2 + H2O <=> N-Acetyl-beta-D-galactosamine + GM3 in the cytosol. N-Acetyl-D-galactosaminyl-(N-acetylneuraminyl)-D-galactosyl-D- glucosylceramide N-acetylhexosaminohydrolase (EC 3.2.1.52), encoded by gdj:Gdia_1396.

Streptomycin biosynthesis
- D-Glucose + ATP <=> ADP + H+ + D-glucose-6-phosphate in the cytosol. Hexokinase (EC 2.7.1.1, 2.7.1.2), encoded by hcn:HPB14_05155.
- L-Inositol + NAD <=> 2-Inosose + NADH + H+ in the cytosol. myo-Inositol:NAD+ 2-oxidoreductase (EC 1.1.1.18), encoded by bsau:DWV08_14330.

Inositol phosphate metabolism
- (+)-chiro-inositol + NAD <=> (2R,3R,4S,5S,6R)-2,3,4,5,6-pentahydroxycyclohexanone + NADH + H+ in the cytosol. D-Chiro-Inositol:Nad+ Oxidoreductase (EC 1.1.1.18, 1.1.1.369), encoded by bsau:DWV08_14330.

Phenylpropanoid biosynthesis
- 4-Coumarate + H+ => 4-Vinylphenol + CO2 in the cytosol. phenylacrylic acid decarboxylase (EC 4.1.1.-), encoded by hpe:HPELS_07605.
- Caffeate + H+ => 3,4-Dihydroxystyrene + CO2 in the cytosol. rxn02415 (EC 4.1.1.-), encoded by hpe:HPELS_07605.

Benzoate degradation
- 2-Hydroxymuconate <=> 4-Oxalocrotonate in the cytosol. 4-oxalocrotonate tautomerase (EC 5.3.2.-, 5.3.2.6), encoded by hpj:jhp_0858.

Xylene degradation
- 2-Hydroxy-5-methyl-cis,cis-muconate <=> 2-Oxo-5-methyl-cis-muconate in the cytosol. 2-Hydroxy-5-Methyl-Cis,Cis-Muconate 2-Oxo-5-Methyl-Cis-Muconate Isomerase (EC 5.3.2.-), encoded by hpj:jhp_0858.

Limonene and pinene degradation
- Perillyl alcohol + NAD <=> Perillaldehyde + NADH + H+ in the cytosol. Perillyl-alcohol:NAD+ oxidoreductase (EC 1.1.1.144), encoded by ag:AAC25032.

Sphingolipid metabolism
- Sulfatide + H2O <=> Cerebroside + Sulfate + H+ in the cytosol. Sulfatide sulfohydrolase (EC 3.1.6.1, 3.1.6.8), encoded by vir:X953_15095.

Steroid hormone biosynthesis
- Estrone 3-sulfate + H2O => Estrone + Sulfate + H+ in the cytosol. Estrone 3-sulfate sulfohydrolase (EC 3.1.6.1, 3.1.6.2), encoded by vir:X953_15095.

Pentose and glucuronate interconversions
- UTP + Glucose-1-phosphate <=> PPi + UDP-glucose in the cytosol. GALU (EC 2.7.7.9), encoded by heq:HPF32_0673.

Toluene degradation
- p-Hydroxybenzaldehyde + H2O + NAD => NADH + 2 H+ + 4-Hydroxybenzoate in the cytosol. 4-hydroxybenzaldehyde:NAD+ oxidoreductase (EC 1.2.1.28, 1.2.1.64), no gene assigned.

vanillin biosynthesis I
- H2O + 4-Coumarate => Acetate + p-Hydroxybenzaldehyde in the cytosol. RXN-8871 (EC 3.5.1.-), no gene assigned.

iron reduction and absorption
- 2 Fe2+ [extracellular] => 2 Fe2+ [cytosol]. RXN-9458.ce, no gene assigned.

L-lysine fermentation to acetate and butanoate
- Acetyl-CoA + (S)-5-Amino-3-oxohexanoate => Acetoacetate + 3-Aminobutanoyl-CoA in the cytosol. R125-RXN (EC 2.3.1.247), no gene assigned.

pyruvate fermentation to ethanol II
- Pyruvate + H+ => CO2 + Acetaldehyde in the cytosol. PYRDC (EC 4.1.1.1), no gene assigned.

C4 photosynthetic carbon assimilation cycle, NAD-ME type
- L-Alanine [extracellular] => L-Alanine [cytosol]. L-alanine transport via diffusion (extracellular to periplasm), no gene assigned.